One subsystem of AGORA2 Escherichia coli BW25113, a genome-scale metabolic model of Escherichia coli BW25113, version 2.01: 455 reactions (part 1 of 2).

1. 1,5-Diaminopentane diffusion extracellular to periplasm
   1,5-Diaminopentane [extracellular space] <-> 1,5-Diaminopentane [periplasm]

2. Lysine/Cadaverine antiporter, periplasmatic
   1,5-Diaminopentane [cytosol] + proton [periplasm] + L-lysine [periplasm] <-> 1,5-Diaminopentane [periplasm] + proton [cytosol] + L-lysine [cytosol]

3. L-lysine reversible transport via proton symport, periplasmatic
   proton [periplasm] + L-lysine [periplasm] <-> proton [cytosol] + L-lysine [cytosol]

4. L-lysine transport out via proton antiport (cytoplasm to extracellular), periplasmatic
   proton [periplasm] + L-lysine [cytosol] -> proton [cytosol] + L-lysine [periplasm]

5. L-lysine diffusion extracellular to periplasm
   L-lysine [extracellular space] <-> L-lysine [periplasm]

6. L-lysine transport via ABC system, periplasmatic, EC 3.6.3.21
   ATP [cytosol] + Water [cytosol] + L-lysine [periplasm] -> ADP [cytosol] + proton [cytosol] + L-lysine [cytosol] + hydrogenphosphate [cytosol]

7. 1,5-Diaminopentane (cadaverine) export, periplasmatic
   1,5-Diaminopentane [cytosol] -> 1,5-Diaminopentane [periplasm]

8. meso-2,6-Diaminoheptanedioate diffusion extracellular to periplasm
   meso-2,6-Diaminoheptanedioate [extracellular space] <-> meso-2,6-Diaminoheptanedioate [periplasm]

9. meso-2,6-Diaminoheptanedioate transport via proton symport, reversible, periplasmatic
   meso-2,6-Diaminoheptanedioate [periplasm] + proton [periplasm] <-> meso-2,6-Diaminoheptanedioate [cytosol] + proton [cytosol]

10. 2-Dehydro-3-deoxy-D-gluconate diffusion extracellular to periplasm
   2-Dehydro-3-deoxy-D-gluconate [extracellular space] <-> 2-Dehydro-3-deoxy-D-gluconate [periplasm]

11. 2-dehydro-3-deoxy-D-gluconate transport via proton symport, reversible, periplasmatic
   2-Dehydro-3-deoxy-D-gluconate [periplasm] + proton [periplasm] <-> 2-Dehydro-3-deoxy-D-gluconate [cytosol] + proton [cytosol]

12. 2-Oxobutanoate diffusion extracellular to periplasm
   2-Oxobutanoate [extracellular space] <-> 2-Oxobutanoate [periplasm]

13. 2-Oxobutanoate transport via proton symport, reversible, periplasmatic
   2-Oxobutanoate [periplasm] + proton [periplasm] <-> 2-Oxobutanoate [cytosol] + proton [cytosol]

14. 4-Aminobutanoate diffusion extracellular to periplasm
   4-Aminobutanoate [extracellular space] <-> 4-Aminobutanoate [periplasm]

15. 4-aminobutyrate reversible transport in via proton symport, irreversible, periplasmatic
   4-Aminobutanoate [periplasm] + proton [periplasm] -> 4-Aminobutanoate [cytosol] + proton [cytosol]

16. 4-aminobutyrate/glutamate antiport, periplasmatic
   4-Aminobutanoate [cytosol] + L-glutamate [periplasm] <-> 4-Aminobutanoate [periplasm] + L-glutamate [cytosol]

17. 4-Aminobenzoate diffusion extracellular to periplasm
   4-Aminobenzoate [extracellular space] <-> 4-Aminobenzoate [periplasm]

18. 4-aminobenzoic acid transport via proton symport, periplasmatic
   4-Aminobenzoate [periplasm] + proton [periplasm] -> 4-Aminobenzoate [cytosol] + proton [cytosol]

19. 5-Methyltetrahydrofolate diffusion extracellular to periplasm
   5-Methyltetrahydrofolate [extracellular space] <-> 5-Methyltetrahydrofolate [periplasm]

20. 7-Dehydrochenodeoxycholate diffusion extracellular to periplasm
   7-Dehydrochenodeoxycholate [extracellular space] <-> 7-Dehydrochenodeoxycholate [periplasm]

21. 3alpha,12alpha-Dihydroxy-7-oxo-5beta-cholanate diffusion extracellular to periplasm
   3alpha,12alpha-Dihydroxy-7-oxo-5beta-cholanate [extracellular space] <-> 3alpha,12alpha-Dihydroxy-7-oxo-5beta-cholanate [periplasm]

22. Bile acid transport, 7-Dehydrocholate, periplasmatic
   3alpha,12alpha-Dihydroxy-7-oxo-5beta-cholanate [periplasm] + proton [periplasm] <-> 3alpha,12alpha-Dihydroxy-7-oxo-5beta-cholanate [cytosol] + proton [cytosol]

23. acetoacetate diffusion extracellular to periplasm
   Acetoacetate [extracellular space] <-> Acetoacetate [periplasm]

24. Acetoacetate Transport via Proton Symport, periplasmatic
   Acetoacetate [periplasm] + proton [periplasm] <-> Acetoacetate [cytosol] + proton [cytosol]

25. acetaldehyde diffusion extracellular to periplasm
   Acetaldehyde [extracellular space] <-> Acetaldehyde [periplasm]

26. Acetaldehyde Reversible Transport, periplasmatic
   Acetaldehyde [periplasm] <-> Acetaldehyde [cytosol]

27. N-acetyl-D-glucosamine diffusion extracellular to periplasm
   N-acetyl-D-glucosamine [extracellular space] <-> N-acetyl-D-glucosamine [periplasm]

28. N-Acetyl-D-glucosamine transport via PEP:Pyr PTS, periplasmatic
   N-acetyl-D-glucosamine [periplasm] + Phosphoenolpyruvate [cytosol] -> N-acetyl-D-glucosamine 6-phosphate(2-) [cytosol] + Pyruvate [cytosol]

29. acetate diffusion extracellular to periplasm
   Acetate [extracellular space] <-> Acetate [periplasm]

30. acetate transporter, periplasmatic
   Acetate [periplasm] <-> Acetate [cytosol]

31. Adenosine diffusion extracellular to periplasm
   Adenosine [extracellular space] <-> Adenosine [periplasm]

32. Adenosine Transport Cnt3, periplasmatic
   Adenosine [periplasm] + proton [periplasm] <-> Adenosine [cytosol] + proton [cytosol]

33. Adenosylcobalamin diffusion extracellular to periplasm
   Adenosylcobalamin [extracellular space] <-> Adenosylcobalamin [periplasm]

34. Adenosylcobalamin transport via ABC system, periplasmatic
   Adenosylcobalamin [periplasm] + ATP [cytosol] + Water [cytosol] -> Adenosylcobalamin [cytosol] + ADP [cytosol] + proton [cytosol] + hydrogenphosphate [cytosol]

35. Release of B12 by SIMPle Diffusion, periplasmatic
   Adenosylcobalamin [cytosol] -> Adenosylcobalamin [periplasm]

36. 2-Oxoglutarate diffusion extracellular to periplasm
   2-Oxoglutarate [extracellular space] <-> 2-Oxoglutarate [periplasm]

37. 2-oxoglutarate reversible transport via symport, periplasmatic
   2-Oxoglutarate [periplasm] + proton [periplasm] <-> 2-Oxoglutarate [cytosol] + proton [cytosol]

38. L-alanyl-L-aspartate diffusion extracellular to periplasm
   L-alanyl-L-aspartate [extracellular space] <-> L-alanyl-L-aspartate [periplasm]

39. L-alanyl-L-aspartate transport via ABC system, periplasmatic
   L-alanyl-L-aspartate [periplasm] + ATP [cytosol] + Water [cytosol] -> ADP [cytosol] + L-alanyl-L-aspartate [cytosol] + proton [cytosol] + hydrogenphosphate [cytosol]

40. L-alanyl-L-glutamine diffusion extracellular to periplasm
   L-alanyl-L-glutamine [extracellular space] <-> L-alanyl-L-glutamine [periplasm]

41. L-alanyl-L-glutamine transport via ABC system, periplasmatic
   L-alanyl-L-glutamine [periplasm] + ATP [cytosol] + Water [cytosol] -> ADP [cytosol] + L-alanyl-L-glutamine [cytosol] + proton [cytosol] + hydrogenphosphate [cytosol]

42. L-alanyl-L-glutamate diffusion extracellular to periplasm
   L-alanyl-L-glutamate [extracellular space] <-> L-alanyl-L-glutamate [periplasm]

43. L-alanyl-L-glutamate transport via ABC system, periplasmatic
   L-alanyl-L-glutamate [periplasm] + ATP [cytosol] + Water [cytosol] -> ADP [cytosol] + L-alanyl-L-glutamate [cytosol] + proton [cytosol] + hydrogenphosphate [cytosol]

44. L-alanylglycine diffusion extracellular to periplasm
   L-alanylglycine [extracellular space] <-> L-alanylglycine [periplasm]

45. L-alanylglycine transport via ABC system, periplasmatic
   L-alanylglycine [periplasm] + ATP [cytosol] + Water [cytosol] -> ADP [cytosol] + L-alanylglycine [cytosol] + proton [cytosol] + hydrogenphosphate [cytosol]

46. L-alanyl-L-histidine diffusion extracellular to periplasm
   L-alanyl-L-histidine [extracellular space] <-> L-alanyl-L-histidine [periplasm]

47. L-alanyl-L-histidine transport via ABC system, periplasmatic
   L-alanyl-L-histidine [periplasm] + ATP [cytosol] + Water [cytosol] -> ADP [cytosol] + L-alanyl-L-histidine [cytosol] + proton [cytosol] + hydrogenphosphate [cytosol]

48. L-alanyl-L-leucine diffusion extracellular to periplasm
   L-alanyl-L-leucine [extracellular space] <-> L-alanyl-L-leucine [periplasm]

49. L-alanyl-L-leucine transport via ABC system, periplasmatic
   L-alanyl-L-leucine [periplasm] + ATP [cytosol] + Water [cytosol] -> ADP [cytosol] + L-alanyl-L-leucine [cytosol] + proton [cytosol] + hydrogenphosphate [cytosol]

50. L-alanyl-L-threonine diffusion extracellular to periplasm
   L-alanyl-L-threonine [extracellular space] <-> L-alanyl-L-threonine [periplasm]

51. L-alanyl-L-threonine transport via ABC system, periplasmatic
   L-alanyl-L-threonine [periplasm] + ATP [cytosol] + Water [cytosol] -> ADP [cytosol] + L-alanyl-L-threonine [cytosol] + proton [cytosol] + hydrogenphosphate [cytosol]

52. D-alanine diffusion extracellular to periplasm
   D-alanine [extracellular space] <-> D-alanine [periplasm]

53. D-alanine transport in via proton symport (periplasm)
   D-alanine [periplasm] + proton [periplasm] -> D-alanine [cytosol] + proton [cytosol]

54. L-alanine diffusion extracellular to periplasm
   L-alanine [extracellular space] <-> L-alanine [periplasm]

55. L-Alanine Reversible Transport via Proton Symport, periplasmatic
   L-alanine [periplasm] + proton [periplasm] <-> L-alanine [cytosol] + proton [cytosol]

56. Allantoin diffusion extracellular to periplasm
   Allantoin [extracellular space] <-> Allantoin [periplasm]

57. Allatoin transport in via proton symport, periplasmatic
   Allantoin [periplasm] + proton [periplasm] <-> Allantoin [cytosol] + proton [cytosol]

58. L-arabinose diffusion extracellular to periplasm
   L-arabinose [extracellular space] <-> L-arabinose [periplasm]

59. L-arabinose transport via ABC system, periplasmatic, EC 3.6.3.17
   L-arabinose [periplasm] + ATP [cytosol] + Water [cytosol] -> ADP [cytosol] + L-arabinose [cytosol] + proton [cytosol] + hydrogenphosphate [cytosol]

60. Arbutin diffusion extracellular to periplasm
   Arbutin [extracellular space] <-> Arbutin [periplasm]

61. arbutin transport via PEP:Pyr PTS, periplasmatic
   Arbutin [periplasm] + Phosphoenolpyruvate [cytosol] -> Arbutin 6-phosphate [cytosol] + Pyruvate [cytosol]

62. L-arginine diffusion extracellular to periplasm
   L-arginine [extracellular space] <-> L-arginine [periplasm]

63. L-arginine transport via ABC system, periplasmatic, EC 3.6.3.21
   L-arginine [periplasm] + ATP [cytosol] + Water [cytosol] -> ADP [cytosol] + L-arginine [cytosol] + proton [cytosol] + hydrogenphosphate [cytosol]

64. Y+Lat2 Utilized Transport, periplasmatic
   L-arginine [periplasm] + Ornithine [cytosol] <-> L-arginine [cytosol] + Ornithine [periplasm]

65. ornithine transport via ABC system, periplasmatic, EC 3.6.3.21
   ATP [cytosol] + Water [cytosol] + Ornithine [periplasm] -> ADP [cytosol] + proton [cytosol] + Ornithine [cytosol] + hydrogenphosphate [cytosol]

66. putrescine/ornithine antiporter, periplasmatic
   Ornithine [cytosol] + Putrescine [periplasm] <-> Ornithine [periplasm] + Putrescine [cytosol]

67. Ornithine diffusion extracellular to periplasm
   Ornithine [extracellular space] <-> Ornithine [periplasm]

68. putrescine excretion (cytosol to extracellular), periplasmatic
   Putrescine [cytosol] -> Putrescine [periplasm]

69. Putrescine-ABC transport, periplasmatic, EC 3.6.3.31
   ATP [cytosol] + Water [cytosol] + Putrescine [periplasm] -> ADP [cytosol] + proton [cytosol] + hydrogenphosphate [cytosol] + Putrescine [cytosol]

70. putrescine transport in via proton symport, periplasmatic
   proton [periplasm] + Putrescine [periplasm] -> proton [cytosol] + Putrescine [cytosol]

71. Putrescine diffusion extracellular to periplasm
   Putrescine [extracellular space] <-> Putrescine [periplasm]

72. L-asparagine diffusion extracellular to periplasm
   L-asparagine [extracellular space] <-> L-asparagine [periplasm]

73. L-asparagine reversible transport via proton symport, periplasmatic
   L-asparagine [periplasm] + proton [periplasm] <-> L-asparagine [cytosol] + proton [cytosol]

74. arsenite diffusion extracellular to periplasm
   arsenite [extracellular space] <-> arsenite [periplasm]

75. arsenite transport via diffusion, periplasmatic
   arsenite [periplasm] <-> arsenite [cytosol]

76. arsenate diffusion extracellular to periplasm
   arsenate [extracellular space] <-> arsenate [periplasm]

77. Arsenate transport via permease, periplasmatic
   arsenate [periplasm] <-> arsenate [cytosol]

78. L-aspartate diffusion extracellular to periplasm
   L-aspartate [extracellular space] <-> L-aspartate [periplasm]

79. L-aspartate transport via ABC system, periplasmatic, EC 3.6.3.21
   L-aspartate [periplasm] + ATP [cytosol] + Water [cytosol] -> ADP [cytosol] + L-aspartate [cytosol] + proton [cytosol] + hydrogenphosphate [cytosol]

80. Aspartate transport via proton symport (2 H) irreversible, periplasmatic
   L-aspartate [periplasm] + 2 proton [periplasm] -> L-aspartate [cytosol] + 2 proton [cytosol]

81. L-asparate transport via proton symport (3 H), periplasmatic
   L-aspartate [periplasm] + 3 proton [periplasm] -> L-aspartate [cytosol] + 3 proton [cytosol]

82. Biotin diffusion extracellular to periplasm
   Biotin [extracellular space] <-> Biotin [periplasm]

83. Biotin uptake via permease (reversible), periplasmatic
   Biotin [periplasm] <-> Biotin [cytosol]

84. butanesulfonate diffusion extracellular to periplasm
   butanesulfonate [extracellular space] <-> butanesulfonate [periplasm]

85. butanesulfonate transport via ABC system, periplasmatic
   ATP [cytosol] + butanesulfonate [periplasm] + Water [cytosol] -> ADP [cytosol] + butanesulfonate [cytosol] + proton [cytosol] + hydrogenphosphate [cytosol]

86. butyrate diffusion extracellular to periplasm
   Butyrate [extracellular space] <-> Butyrate [periplasm]

87. Butyrate Transport via Proton Symport, Reversible, periplasmatic
   Butyrate [periplasm] + proton [periplasm] <-> Butyrate [cytosol] + proton [cytosol]

88. Benzamide transport via proton symport, periplasm
   Benzamide [periplasm] + proton [periplasm] <-> Benzamide [cytosol] + proton [cytosol]

89. beta-glucuronidase reaction product export Benzoate, periplasmatic
   benzoate [cytosol] -> benzoate [periplasm]

90. benzoate diffusion extracellular to periplasm
   benzoate [extracellular space] <-> benzoate [periplasm]

91. chenodeoxycholate diffusion extracellular to periplasm
   chenodeoxycholate [extracellular space] <-> chenodeoxycholate [periplasm]

92. Bile acid transport, chenodeoxycholate, periplasmatic
   chenodeoxycholate [periplasm] + proton [periplasm] <-> chenodeoxycholate [cytosol] + proton [cytosol]

93. calcium(2+) diffusion extracellular to periplasm, EC 3.6.3.8
   calcium(2+) [extracellular space] <-> calcium(2+) [periplasm]

94. Calcium transport via proton antiport, irreversible, periplasmatic
   calcium(2+) [periplasm] + proton [cytosol] -> calcium(2+) [cytosol] + proton [periplasm]

95. Cob(I)alamin diffusion extracellular to periplasm
   Cob(I)alamin [extracellular space] <-> Cob(I)alamin [periplasm]

96. Cob(1)alamin transport via ABC system, periplasmatic, EC 3.6.3.33
   ATP [cytosol] + Cob(I)alamin [periplasm] + Water [cytosol] -> ADP [cytosol] + Cob(I)alamin [cytosol] + proton [cytosol] + hydrogenphosphate [cytosol]

97. Cobalamin secretion, periplasmatic
   Cob(I)alamin [cytosol] -> Cob(I)alamin [periplasm]

98. Cob(II)alamin diffusion extracellular to periplasm
   Cob(II)alamin [extracellular space] <-> Cob(II)alamin [periplasm]

99. Cob(II)alamin transport via ABC system, periplasmatic
   ATP [cytosol] + Cob(II)alamin [periplasm] + Water [cytosol] -> ADP [cytosol] + Cob(II)alamin [cytosol] + proton [cytosol] + hydrogenphosphate [cytosol]

100. cadmium transport out via ABC system, periplasmatic
   ATP [cytosol] + Cadmium [cytosol] + Water [cytosol] -> ADP [cytosol] + Cadmium [periplasm] + proton [cytosol] + hydrogenphosphate [cytosol]

101. Cadmium diffusion extracellular to periplasm
   Cadmium [extracellular space] <-> Cadmium [periplasm]

102. L-cysteinylglycine diffusion extracellular to periplasm
   L-cysteinylglycine [extracellular space] <-> L-cysteinylglycine [periplasm]

103. L-cysteinylglycine transport via ABC system, periplasmatic
   ATP [cytosol] + L-cysteinylglycine [periplasm] + Water [cytosol] -> ADP [cytosol] + L-cysteinylglycine [cytosol] + proton [cytosol] + hydrogenphosphate [cytosol]

104. Cholate diffusion extracellular to periplasm
   Cholate [extracellular space] <-> Cholate [periplasm]

105. Bile acid transport, cholate, periplasmatic
   Cholate [periplasm] + proton [periplasm] <-> Cholate [cytosol] + proton [cytosol]

106. Choline diffusion extracellular to periplasm
   Choline [extracellular space] <-> Choline [periplasm]

107. choline transport via proton symport, reversible, periplasmatic
   Choline [periplasm] + proton [periplasm] <-> Choline [cytosol] + proton [cytosol]

108. Citrate diffusion extracellular to periplasm
   Citrate [extracellular space] <-> Citrate [periplasm]

109. Citrate transport via succinate antiport, periplasmatic
   Citrate [periplasm] + Succinate [cytosol] <-> Citrate [cytosol] + Succinate [periplasm]

110. succinate transport via proton symport (2 H), periplasmatic
   2 proton [periplasm] + Succinate [periplasm] -> 2 proton [cytosol] + Succinate [cytosol]

111. Succintate transport via proton symport (3 H), periplasmatic
   3 proton [periplasm] + Succinate [periplasm] -> 3 proton [cytosol] + Succinate [cytosol]

112. Succinate diffusion extracellular to periplasm
   Succinate [extracellular space] <-> Succinate [periplasm]

113. iron (III) dicitrate transport via ABC system, periplasmatic
   ATP [cytosol] + 2 Citrate [periplasm] + Fe3+ [periplasm] + Water [cytosol] -> ADP [cytosol] + 2 Citrate [cytosol] + Fe3+ [cytosol] + proton [cytosol] + hydrogenphosphate [cytosol]

114. Chloride diffusion extracellular to periplasm
   Chloride [extracellular space] <-> Chloride [periplasm]

115. Major Facilitator(MFS) TCDB:2.A.1.14.6, periplasmatic
   Chloride [periplasm] <-> Chloride [cytosol]

116. carbon dioxide diffusion extracellular to periplasm
   Carbon dioxide [extracellular space] <-> Carbon dioxide [periplasm]

117. CO2 Transporter via Diffusion, periplasmatic
   Carbon dioxide [periplasm] <-> Carbon dioxide [cytosol]

118. Co2+ diffusion extracellular to periplasm
   Co2+ [extracellular space] <-> Co2+ [periplasm]

119. cobalt transport in/out via permease (no H+), periplasmatic
   Co2+ [cytosol] <-> Co2+ [periplasm]

120. L-Carnitine diffusion extracellular to periplasm
   L-Carnitine [extracellular space] <-> L-Carnitine [periplasm]

121. Carnitine/butyrobetaine antiporter, periplasmatic
   L-Carnitine [periplasm] + gamma-butyrobetaine [cytosol] <-> L-Carnitine [cytosol] + gamma-butyrobetaine [periplasm]

122. gamma-butyrobetaine diffusion extracellular to periplasm
   gamma-butyrobetaine [extracellular space] <-> gamma-butyrobetaine [periplasm]

123. cytosine diffusion extracellular to periplasm
   cytosine [extracellular space] <-> cytosine [periplasm]

124. cytosine transport in via proton symport, periplasmatic
   cytosine [periplasm] + proton [periplasm] -> cytosine [cytosol] + proton [cytosol]

125. crotonobetaine diffusion extracellular to periplasm
   crotonobetaine [extracellular space] <-> crotonobetaine [periplasm]

126. Crotonobetaine transport, periplasmatic
   crotonobetaine [cytosol] -> crotonobetaine [periplasm]

127. Cu2+ diffusion extracellular to periplasm
   Cu2+ [extracellular space] <-> Cu2+ [periplasm]

128. Copper transport via ABC system, periplasmatic
   ATP [cytosol] + Cu2+ [periplasm] + Water [cytosol] -> ADP [cytosol] + Cu2+ [cytosol] + proton [cytosol] + hydrogenphosphate [cytosol]

129. Copper export via ATPase, periplasmatic
   ATP [cytosol] + Cu2+ [cytosol] + Water [cytosol] -> ADP [cytosol] + Cu2+ [periplasm] + proton [cytosol] + hydrogenphosphate [cytosol]

130. Cyanate diffusion extracellular to periplasm
   Cyanate [extracellular space] <-> Cyanate [periplasm]

131. Cyanate transport via proton symport, periplasmatic
   Cyanate [periplasm] + proton [periplasm] -> Cyanate [cytosol] + proton [cytosol]

132. Cytidine diffusion extracellular to periplasm
   Cytidine [extracellular space] <-> Cytidine [periplasm]

133. cytidine transport in via proton symport, periplasmatic
   Cytidine [periplasm] + proton [periplasm] -> Cytidine [cytosol] + proton [cytosol]

134. Cytidine Transport in via Sodium Symport, periplasmatic
   Cytidine [periplasm] + Sodium [periplasm] -> Cytidine [cytosol] + Sodium [cytosol]

135. 2-deoxyadenosine diffusion extracellular to periplasm
   2-deoxyadenosine [extracellular space] <-> 2-deoxyadenosine [periplasm]

136. deoxyadenosine transport in via proton symport reversible, periplasmatic
   2-deoxyadenosine [periplasm] + proton [periplasm] <-> 2-deoxyadenosine [cytosol] + proton [cytosol]

137. Deoxycytidine diffusion extracellular to periplasm
   Deoxycytidine [extracellular space] <-> Deoxycytidine [periplasm]

138. deoxycytidine transport in via proton symport reversible, periplasmatic
   Deoxycytidine [periplasm] + proton [periplasm] <-> Deoxycytidine [cytosol] + proton [cytosol]

139. Deoxyguanosine diffusion extracellular to periplasm
   Deoxyguanosine [extracellular space] <-> Deoxyguanosine [periplasm]

140. deoxyguanosine transport in via proton symport, periplasmatic
   Deoxyguanosine [periplasm] + proton [periplasm] -> Deoxyguanosine [cytosol] + proton [cytosol]

141. 2,3-dihydroxicinnamic acid diffusion extracellular to periplasm
   2,3-dihydroxicinnamic acid [extracellular space] <-> 2,3-dihydroxicinnamic acid [periplasm]

142. 2,3-dihydroxicinnamic acid transport in via proton symport reversible, periplasmatic
   2,3-dihydroxicinnamic acid [periplasm] + proton [periplasm] <-> 2,3-dihydroxicinnamic acid [cytosol] + proton [cytosol]

143. 3-(2,3-Dihydroxyphenyl)propanoate diffusion extracellular to periplasm
   3-(2,3-Dihydroxyphenyl)propanoate [extracellular space] <-> 3-(2,3-Dihydroxyphenyl)propanoate [periplasm]

144. 3-(2,3-Dihydroxyphenyl)propanoate transport in via proton symport reversible, periplasmatic
   3-(2,3-Dihydroxyphenyl)propanoate [periplasm] + proton [periplasm] <-> 3-(2,3-Dihydroxyphenyl)propanoate [cytosol] + proton [cytosol]

145. Deoxyinosine diffusion extracellular to periplasm
   Deoxyinosine [extracellular space] <-> Deoxyinosine [periplasm]

146. deoxyinosine transport in via proton symport, periplasmatic
   Deoxyinosine [periplasm] + proton [periplasm] -> Deoxyinosine [cytosol] + proton [cytosol]

147. Dimethylamine diffusion extracellular to periplasm
   Dimethylamine [extracellular space] <-> Dimethylamine [periplasm]

148. Dimethylamine transport via proton symport, reversible, periplasmatic
   Dimethylamine [periplasm] + proton [periplasm] <-> Dimethylamine [cytosol] + proton [cytosol]

149. 2-deoxy-D-ribose diffusion extracellular to periplasm
   2-deoxy-D-ribose [extracellular space] <-> 2-deoxy-D-ribose [periplasm]

150. Deoxyribose transport via ABC system, periplasmatic
   ATP [cytosol] + 2-deoxy-D-ribose [periplasm] + Water [cytosol] -> ADP [cytosol] + 2-deoxy-D-ribose [cytosol] + proton [cytosol] + hydrogenphosphate [cytosol]

151. Deoxyuridine diffusion extracellular to periplasm
   Deoxyuridine [extracellular space] <-> Deoxyuridine [periplasm]

152. deoxyuridine transport in via proton symport, periplasmatic
   Deoxyuridine [periplasm] + proton [periplasm] -> Deoxyuridine [cytosol] + proton [cytosol]

153. etha[c] diffusion extracellular to periplasm
   Ethanolamine [extracellular space] <-> Ethanolamine [periplasm]

154. Ethanolamine transport in via proton symport, periplasmatic
   Ethanolamine [periplasm] + proton [periplasm] -> Ethanolamine [cytosol] + proton [cytosol]

155. ethanesulfonate diffusion extracellular to periplasm
   ethanesulfonate [extracellular space] <-> ethanesulfonate [periplasm]

156. ethanesulfonate transport via ABC system, periplasmatic
   ATP [cytosol] + ethanesulfonate [periplasm] + Water [cytosol] -> ADP [cytosol] + ethanesulfonate [cytosol] + proton [cytosol] + hydrogenphosphate [cytosol]

157. ethanol diffusion extracellular to periplasm
   Ethanol [extracellular space] <-> Ethanol [periplasm]

158. ethanol reversible transport via proton symport, periplasmatic
   Ethanol [periplasm] + proton [periplasm] <-> Ethanol [cytosol] + proton [cytosol]

159. formaldehyde diffusion extracellular to periplasm
   formaldehyde [extracellular space] <-> formaldehyde [periplasm]

160. Free Diffusion, periplasmatic
   formaldehyde [periplasm] <-> formaldehyde [cytosol]

161. Fe2+ diffusion extracellular to periplasm
   Fe2+ [extracellular space] <-> Fe2+ [periplasm]

162. iron (II) transport via ABC system, periplasmatic
   ATP [cytosol] + Fe2+ [periplasm] + Water [cytosol] -> ADP [cytosol] + Fe2+ [cytosol] + proton [cytosol] + hydrogenphosphate [cytosol]

163. Fe3+ diffusion extracellular to periplasm
   Fe3+ [extracellular space] <-> Fe3+ [periplasm]

164. iron (III) transport via ABC system, periplasmatic, EC 3.6.3.30
   ATP [cytosol] + Fe3+ [periplasm] + Water [cytosol] -> ADP [cytosol] + Fe3+ [cytosol] + proton [cytosol] + hydrogenphosphate [cytosol]

165. iron III transport, periplasmatic
   Fe3+ [periplasm] -> Fe3+ [cytosol]

166. Ferrichrome diffusion extracellular to periplasm
   Ferrichrome [extracellular space] <-> Ferrichrome [periplasm]

167. Ferrichrome transport via ABC module, periplasmatic, EC 3.6.3.34
   ATP [cytosol] + Ferrichrome [periplasm] + Water [cytosol] -> ADP [cytosol] + Ferrichrome [cytosol] + proton [cytosol] + hydrogenphosphate [cytosol]

168. Folate secretion, periplasmatic
   Folate [cytosol] -> Folate [periplasm]

169. Folate diffusion extracellular to periplasm
   Folate [extracellular space] <-> Folate [periplasm]

170. Formate diffusion extracellular to periplasm
   Formate [extracellular space] <-> Formate [periplasm]

171. formate transport in via proton symport, periplasmatic
   Formate [periplasm] + proton [periplasm] <-> Formate [cytosol] + proton [cytosol]

172. D-Fructuronate diffusion extracellular to periplasm
   D-Fructuronate [extracellular space] <-> D-Fructuronate [periplasm]

173. D-fructuronate transport via proton symport, reversible, periplasmatic
   D-Fructuronate [periplasm] + proton [periplasm] <-> D-Fructuronate [cytosol] + proton [cytosol]

174. D-Fructose diffusion extracellular to periplasm
   D-Fructose [extracellular space] <-> D-Fructose [periplasm]

175. D-fructose transport via PEP:Pyr PTS, periplasmatic
   D-Fructose [periplasm] + Phosphoenolpyruvate [cytosol] -> D-Fructose 1-phosphate [cytosol] + Pyruvate [cytosol]

176. L-Fucose 1-phosphate diffusion extracellular to periplasm
   L-Fucose 1-phosphate [extracellular space] <-> L-Fucose 1-phosphate [periplasm]

177. Fucose 1-phosphate transport via phosphate antiport, periplasmatic
   L-Fucose 1-phosphate [periplasm] + 2 hydrogenphosphate [cytosol] <-> L-Fucose 1-phosphate [cytosol] + 2 hydrogenphosphate [periplasm]

178. Fumarate diffusion extracellular to periplasm
   Fumarate [extracellular space] <-> Fumarate [periplasm]

179. Fumarate transport via proton symport (2 H), periplasmatic
   Fumarate [periplasm] + 2 proton [periplasm] -> Fumarate [cytosol] + 2 proton [cytosol]

180. Fumarate transport via diffusion, periplasmatic
   Fumarate [cytosol] <-> Fumarate [periplasm]

181. fumarate irreversible transport via symport, periplasmatic
   Fumarate [periplasm] + proton [periplasm] -> Fumarate [cytosol] + proton [cytosol]

182. D-Glucose 6-phosphate diffusion extracellular to periplasm
   D-Glucose 6-phosphate [extracellular space] <-> D-Glucose 6-phosphate [periplasm]

183. Glucose-6-phosphate transport via phosphate antiport, periplasmatic
   D-Glucose 6-phosphate [periplasm] + 2 hydrogenphosphate [cytosol] -> D-Glucose 6-phosphate [cytosol] + 2 hydrogenphosphate [periplasm]

184. D-Galactonate diffusion extracellular to periplasm
   D-Galactonate [extracellular space] <-> D-Galactonate [periplasm]

185. D-galactonate transport via proton symport, reversible, periplasmatic
   D-Galactonate [periplasm] + proton [periplasm] <-> D-Galactonate [cytosol] + proton [cytosol]

186. D-Galactarate diffusion extracellular to periplasm
   D-Galactarate [extracellular space] <-> D-Galactarate [periplasm]

187. galactarate transport in via proton symport, periplasmatic
   D-Galactarate [periplasm] + proton [periplasm] <-> D-Galactarate [cytosol] + proton [cytosol]

188. galactitol diffusion extracellular to periplasm
   galactitol [extracellular space] <-> galactitol [periplasm]

189. Galactitol transport via PEP:Pyr PTS, periplasmatic
   galactitol [periplasm] + Phosphoenolpyruvate [cytosol] -> Galactitol 1-phosphate [cytosol] + Pyruvate [cytosol]

190. galacturonate transport in via proton symport, periplasmatic
   D-Galacturonate [cytosol] + proton [cytosol] <-> D-Galacturonate [periplasm] + proton [periplasm]

191. D-Galacturonate diffusion extracellular to periplasm
   D-Galacturonate [extracellular space] <-> D-Galacturonate [periplasm]

192. D-Galactose diffusion extracellular to periplasm
   D-Galactose [extracellular space] <-> D-Galactose [periplasm]

193. D-galactose transport via ABC system, periplasmatic, EC 3.6.3.17
   ATP [cytosol] + D-Galactose [periplasm] + Water [cytosol] -> ADP [cytosol] + D-Galactose [cytosol] + proton [cytosol] + hydrogenphosphate [cytosol]

194. D-Galactose Transport via Proton Symport, periplasmatic
   D-Galactose [periplasm] + 2 proton [periplasm] <-> D-Galactose [cytosol] + 2 proton [cytosol]

195. D-Glucosamine diffusion extracellular to periplasm
   D-Glucosamine [extracellular space] <-> D-Glucosamine [periplasm]

196. D-glucosamine transport via PEP:Pyr PTS, periplasmatic
   D-Glucosamine [periplasm] + Phosphoenolpyruvate [cytosol] -> D-Glucosamine 6-phosphate [cytosol] + Pyruvate [cytosol]

197. gamma-butyrobetaine transport, periplasmatic
   gamma-butyrobetaine [cytosol] -> gamma-butyrobetaine [periplasm]

198. D-gluconate diffusion extracellular to periplasm
   D-gluconate [extracellular space] <-> D-gluconate [periplasm]

199. D-gluconate transport via proton symport, reversible, periplasmatic
   D-gluconate [periplasm] + proton [periplasm] <-> D-gluconate [cytosol] + proton [cytosol]

200. D-glucarate(2-) diffusion extracellular to periplasm
   D-glucarate(2-) [extracellular space] <-> D-glucarate(2-) [periplasm]

201. glucarate transport in via proton symport, periplasmatic
   D-glucarate(2-) [periplasm] + proton [periplasm] <-> D-glucarate(2-) [cytosol] + proton [cytosol]

202. D-glucuronate diffusion extracellular to periplasm
   D-glucuronate [extracellular space] <-> D-glucuronate [periplasm]

203. glucuronate transport in via proton symport, periplasmatic
   D-glucuronate [periplasm] + proton [periplasm] <-> D-glucuronate [cytosol] + proton [cytosol]

204. D-glucose diffusion extracellular to periplasm
   D-glucose [extracellular space] <-> D-glucose [periplasm]

205. D-glucose transport via ABC system, periplasmatic, EC 3.6.3.17
   ATP [cytosol] + D-glucose [periplasm] + Water [cytosol] -> ADP [cytosol] + D-glucose [cytosol] + proton [cytosol] + hydrogenphosphate [cytosol]

206. D-glucose transport via PEP:Pyr PTS, periplasmatic
   D-glucose [periplasm] + Phosphoenolpyruvate [cytosol] -> D-Glucose 6-phosphate [cytosol] + Pyruvate [cytosol]

207. L-glutamine diffusion extracellular to periplasm
   L-glutamine [extracellular space] <-> L-glutamine [periplasm]

208. L-glutamine transport via ABC system, periplasmatic, EC 3.6.3.21
   ATP [cytosol] + L-glutamine [periplasm] + Water [cytosol] -> ADP [cytosol] + L-glutamine [cytosol] + proton [cytosol] + hydrogenphosphate [cytosol]

209. L-glutamine reversible transport via proton symport, periplasmatic
   L-glutamine [periplasm] + proton [periplasm] <-> L-glutamine [cytosol] + proton [cytosol]

210. L-glutamate diffusion extracellular to periplasm
   L-glutamate [extracellular space] <-> L-glutamate [periplasm]

211. L-glutamate transport via ABC system, periplasmatic, EC 3.6.3.21
   ATP [cytosol] + L-glutamate [periplasm] + Water [cytosol] -> ADP [cytosol] + L-glutamate [cytosol] + proton [cytosol] + hydrogenphosphate [cytosol]

212. L-glutamate transport in via proton symport, periplasmatic
   L-glutamate [periplasm] + proton [periplasm] -> L-glutamate [cytosol] + proton [cytosol]

213. Major Facilitator (Mfs) Tcdb:2.A.18.6.3, periplasmatic
   L-glutamate [periplasm] + Sodium [periplasm] -> L-glutamate [cytosol] + Sodium [cytosol]

214. Glycyl-L-asparagine diffusion extracellular to periplasm
   Glycyl-L-asparagine [extracellular space] <-> Glycyl-L-asparagine [periplasm]

215. Glycyl-L-asparagine transport via ABC system, periplasmatic
   ATP [cytosol] + Glycyl-L-asparagine [periplasm] + Water [cytosol] -> ADP [cytosol] + Glycyl-L-asparagine [cytosol] + proton [cytosol] + hydrogenphosphate [cytosol]

216. Glycyl-L-aspartate diffusion extracellular to periplasm
   Glycyl-L-aspartate [extracellular space] <-> Glycyl-L-aspartate [periplasm]

217. Glycyl-L-aspartate transport via ABC system, periplasmatic
   ATP [cytosol] + Glycyl-L-aspartate [periplasm] + Water [cytosol] -> ADP [cytosol] + Glycyl-L-aspartate [cytosol] + proton [cytosol] + hydrogenphosphate [cytosol]

218. glycine betaine diffusion extracellular to periplasm
   glycine betaine [extracellular space] <-> glycine betaine [periplasm]

219. Glycine betaine transport via ABC system, periplasmatic
   ATP [cytosol] + glycine betaine [periplasm] + Water [cytosol] -> ADP [cytosol] + glycine betaine [cytosol] + proton [cytosol] + hydrogenphosphate [cytosol]

220. Glycine betaine transport via proton symport, reversible, periplasmatic
   glycine betaine [periplasm] + proton [periplasm] <-> glycine betaine [cytosol] + proton [cytosol]

221. Glycerol 3-phosphate diffusion extracellular to periplasm
   Glycerol 3-phosphate [extracellular space] <-> Glycerol 3-phosphate [periplasm]

222. sn-Glycerol 3-phosphate transport via ABC system, periplasmatic, EC 3.6.3.20
   ATP [cytosol] + Glycerol 3-phosphate [periplasm] + Water [cytosol] -> ADP [cytosol] + Glycerol 3-phosphate [cytosol] + proton [cytosol] + hydrogenphosphate [cytosol]

223. glycerol-3-phosphate transport in via proton symport irreversible, periplasmatic
   Glycerol 3-phosphate [periplasm] + proton [periplasm] -> Glycerol 3-phosphate [cytosol] + proton [cytosol]

224. glycolate diffusion extracellular to periplasm
   glycolate [extracellular space] <-> glycolate [periplasm]

225. glycolate transport via proton symport, reversible, periplasmatic
   glycolate [periplasm] + proton [periplasm] <-> glycolate [cytosol] + proton [cytosol]

226. Gly-Cys diffusion extracellular to periplasm
   Gly-Cys [extracellular space] <-> Gly-Cys [periplasm]

227. Gly-Cys ABC transporter, periplasmatic
   ATP [cytosol] + Gly-Cys [periplasm] + Water [cytosol] -> ADP [cytosol] + Gly-Cys [cytosol] + proton [cytosol] + hydrogenphosphate [cytosol]

Subsystem: Transport, periplasmatic